output_pathwaytools_IAI1 (PaulineGHG/aucomana): C4 photosynthetic carbon assimilation cycle, PEPCK type
Organism: an organism or community that the file does not name
7 reactions and 6 genes.

- L-aspartate + 2-oxoglutarate <-> oxaloacetate + L-glutamate in the cytosol. aspartate aminotransferase, PLP-dependent, encoded by ECIAI1_0969.
- 2-oxoglutarate + L-aspartate <-> oxaloacetate + L-glutamate in the cytosol. aspartate aminotransferase, PLP-dependent, encoded by ECIAI1_0969.
- (S)-malate + NADP+ <-> H+ + NADPH + oxaloacetate in the cytosol. putative fused malic enzyme oxidoreductase; putative phosphotransacetylase, encoded by ECIAI1_2511.
- oxaloacetate + ATP -> phosphoenolpyruvate + ADP + CO2 in the cytosol. phosphoenolpyruvate carboxykinase, encoded by ECIAI1_3544.
- phosphoenolpyruvate + hydrogencarbonate -> phosphate + oxaloacetate in the cytosol. phosphoenolpyruvate carboxylase, encoded by ECIAI1_4164.
- (S)-malate + NADP+ -> pyruvate + CO2 + NADPH in the cytosol. putative fused malic enzyme oxidoreductase; putative phosphotransacetylase, encoded by ECIAI1_2511.
- hydrogencarbonate + H+ <-> CO2 + H2O in the cytosol. carbonic anhydrase, encoded by (ECIAI1_0124) or (ECIAI1_0341).